One subsystem of Path2Models BMID000000142832, a genome-scale metabolic model of Cyanobacterium aponinum (strain PCC 10605): 19 reactions and 22 genes.
The model assigns no subsystems; reactions are grouped by the KEGG pathway of their KEGG reaction, so a group may be only a fragment of its pathway. Arrows are two-way because the pipeline did not curate directions.

reaction | equation | compartment | EC | gene rule | PMID
L-2,4-diaminobutyrate:2-oxoglutarate 4-aminotransferase | 2-oxoglutarate + L-2,4-diazaniumylbutyrate <-> L-aspartate 4-semialdehyde + L-glutamate | intracellular | 2.6.1.-, 2.6.1.76 | Cyan10605_1290 | -
L-Aspartate-4-semialdehyde:NADP+ oxidoreductase (phosphorylating) | H(+) + 4-phosphonato-L-aspartic acid(2-) + NADPH <-> L-aspartate 4-semialdehyde + NADP(+) + phosphate | intracellular | 1.2.1.11 | Cyan10605_0019 | -
L-Homoserine:NAD+ oxidoreductase | H(+) + NADH(2-) + L-aspartate 4-semialdehyde <-> L-homoserine zwitterion + NAD(+) | intracellular | 1.1.1.3 | Cyan10605_1393 | -
ATP:L-homoserine O-phosphotransferase | H(+) + O-phosphonato-L-homoserine(2-) + ADP <-> ATP + L-homoserine zwitterion | intracellular | 2.7.1.39 | Cyan10605_2291 | -
L-homoserine:NADP+ oxidoreductase | H(+) + L-aspartate 4-semialdehyde + NADPH <-> L-homoserine zwitterion + NADP(+) | intracellular | 1.1.1.3 | Cyan10605_1393 | -
3-Phospho-D-glycerate:NAD+ 2-oxidoreductase | H(+) + NADH(2-) + 3-phospho-hydroxypyruvate <-> 3-phospho-D-glycerate + NAD(+) | intracellular | 1.1.1.95 | Cyan10605_1617 | -
2-Phospho-D-glycerate 2,3-phosphomutase | 3-phospho-D-glycerate <-> 2-phospho-D-glycerate | intracellular | 5.4.2.1, 5.4.2.4 | Cyan10605_0185 or Cyan10605_1113 or Cyan10605_1565 | -
ATP:(R)-glycerate 3-phosphotransferase | H(+) + 3-phospho-D-glycerate + ADP <-> D-glycerate + ATP | intracellular | 2.7.1.31 | Cyan10605_0699 | -
dihydrolipoylprotein:NAD+ oxidoreductase | H(+) + NADH(2-) + lipoylprotein <-> dihydrolipoylprotein + NAD(+) | intracellular | 1.8.1.4 | Cyan10605_1726 | -
S-aminomethyldihydrolipoylprotein:(6S)-tetrahydrofolate aminomethyltransferase (ammonia-forming) | NH4(+) + dihydrolipoylprotein + (6R)-5,10-methylenetetrahydrofolate <-> (6S)-5,6,7,8-tetrahydrofolate + S(8)-aminomethyldihydrolipoylprotein | intracellular | 2.1.2.10 | Cyan10605_0590 or Cyan10605_3185 | -
glycine:lipoylprotein oxidoreductase (decarboxylating and acceptor-aminomethylating) | CO(2) + S(8)-aminomethyldihydrolipoylprotein <-> glycine + lipoylprotein | intracellular | 1.4.4.2 | Cyan10605_2305 | -
5,10-Methylenetetrahydrofolate:glycine hydroxymethyltransferase | (6R)-5,10-methylenetetrahydrofolate + H2O + glycine <-> L-serine + (6S)-5,6,7,8-tetrahydrofolate | intracellular | 2.1.2.1 | Cyan10605_3185 or Cyan10605_0590 | -
L-serine hydro-lyase [adding 1-C-(indol-3-yl)glycerol 3-phosphate; L-tryptophan and glyceraldehyde-3-phosphate-forming] | H2O + D-glyceraldehyde 3-phosphate + L-tryptophan zwitterion <-> L-serine + (1S,2R)-1-C-(indol-3-yl)glycerol 3-phosphate(2-) | intracellular | 4.2.1.20 | Cyan10605_2083 or Cyan10605_2813 | -
L-Serine:glyoxylate aminotransferase | L-serine + glyoxylate <-> glycine + 3-hydroxypyruvate | intracellular | 2.6.1.45 | Cyan10605_3185 | -
ATP:L-aspartate 4-phosphotransferase | ATP + L-aspartate(1-) <-> 4-phosphonato-L-aspartic acid(2-) + ADP | intracellular | 2.7.2.4 | Cyan10605_2110 | -
O-phospho-L-homoserine phosphate-lyase (adding water;L-threonine-forming) | O-phosphonato-L-homoserine(2-) + H2O <-> L-threonine zwitterion + phosphate | intracellular | 4.2.3.1, 4.2.99.2 | Cyan10605_2210 or Cyan10605_2865 | -
aminoacetone:oxygen oxidoreductase(deaminating) | NH4(+) + hydrogen peroxide + methylglyoxal <-> ammonioacetone + H2O + dioxygen | intracellular | 1.4.3.21, 1.4.3.4 | Cyan10605_0379 or Cyan10605_1521 | -
L-2,4-diaminobutanoate carboxy-lyase | H(+) + L-2,4-diazaniumylbutyrate <-> CO(2) + propane-1,3-diamine | intracellular | 4.1.1.86 | Cyan10605_1291 | -
Trimethylaminoacetate:L-homosysteine S-methyltransferase | homocysteine zwitterion + betaine <-> N,N-dimethylglycine zwitterion + L-methionine zwitterion | intracellular | 2.1.1.5 | Cyan10605_2363 | -

Genes: Cyan10605_0185, Cyan10605_1113, Cyan10605_1565, Cyan10605_1290, Cyan10605_0699, Cyan10605_1617, Cyan10605_2110, Cyan10605_3185, Cyan10605_0590, Cyan10605_2210, Cyan10605_2865, Cyan10605_0019, Cyan10605_2291, Cyan10605_2305, Cyan10605_1393, Cyan10605_0379, Cyan10605_1521, Cyan10605_1726, Cyan10605_2083, Cyan10605_2813, Cyan10605_1291, Cyan10605_2363

Subsystem: Glycine, serine and threonine metabolism